Malate aspartate shuttle in Homo sapiens
Subsystem of S1SBMLmodel (MolecularBioinformatics/NAD-GSMM), a genome-scale metabolic model of Homo sapiens. It holds 5 reactions and 6 genes.

1. MDH (S)-Malate + NAD+ --> Oxaloacetate + NADH + H+, EC 1.1.1.37
   (S)-Malate + NAD <=> H + NADH + Oxaloacetate  (unknownCompartment1)
   Genes: MDH1

2. ASPTA L-Aspartate + 2-Oxoglutarate --> Oxaloacetate + L-Glutamate, EC 2.6.1.1
   2-Oxoglutarate + L-Aspartate <=> L-Glutamate + Oxaloacetate  (unknownCompartment1)
   Genes: GOT1

3. ASPGLUmB MitoCore Glutamate/Aspartate Antiporter (AGC1) - glutamate (in) for aspartate (out)
   L-Aspartate [unknownCompartment2] + L-Glutamate [unknownCompartment1] + H [unknownCompartment1] + Proton Motive Force [unknownCompartment1] => L-Aspartate [unknownCompartment1] + L-Glutamate [unknownCompartment2] + H [unknownCompartment2] + Proton Motive Force [unknownCompartment2]
   Genes: SLC25A12 or SLC25A13

4. ASPTAm L-Aspartate + 2-Oxoglutarate --> Oxaloacetate + L-Glutamate, EC 2.6.1.1
   2-Oxoglutarate + L-Aspartate <=> L-Glutamate + Oxaloacetate  (unknownCompartment2)
   Genes: GOT2

5. AKGMALtm Malate - Oxoglutarate (OGC) Antiporter
   2-Oxoglutarate [unknownCompartment2] + (S)-Malate [unknownCompartment1] <=> 2-Oxoglutarate [unknownCompartment1] + (S)-Malate [unknownCompartment2]
   Genes: SLC25A11

Genes: GOT1, MDH1, SLC25A11, SLC25A12, SLC25A13, GOT2